One subsystem of AGORA 1.03 Blautia producta DSM 2950, a genome-scale metabolic model of Blautia producta DSM 2950: 12 reactions and 14 genes.

1. D-Fructose 1-Phosphate D-Glyceraldehyde-3-Phosphate-Lyase, EC 4.1.2.13
   D-Fructose 1-phosphate <-> Dihydroxyacetone phosphate + D-Glyceraldehyde  (cytosol)
   Genes: g.29565.CDS.1220 or g.29565.CDS.2445 or g.29565.CDS.1416

2. L-fuculose 1-phosphate aldolase, EC 4.1.2.17
   L-Fuculose 1-phosphate <-> Dihydroxyacetone phosphate + (S)-lactaldehyde  (cytosol)
   Genes: g.29565.CDS.5805

3. Rhamnulose-1-phosphate aldolase, EC 4.1.2.19
   L-Rhamnulose 1-phosphate <-> Dihydroxyacetone phosphate + (S)-lactaldehyde  (cytosol)
   Genes: g.29565.CDS.1630

4. L-fucose isomerase, EC 5.3.1.3
   L-fucose <-> L-fuculose  (cytosol)
   Genes: g.29565.CDS.5093

5. L-fuculokinase, EC 2.7.1.51
   ATP + L-fuculose -> ADP + L-Fuculose 1-phosphate + H+  (cytosol)
   Genes: g.29565.CDS.5900

6. Hexokinase (D-Mannose:ATP), EC 2.7.1.1, 2.7.1.7
   ATP + D-Mannose -> ADP + H+ + D-Mannose 6-phosphate  (cytosol)

7. Mannose-6-Phosphate Isomerase, EC 5.3.1.8
   D-Mannose 6-phosphate <-> D-Fructose 6-phosphate  (cytosol)

8. Phosphomannomutase, EC 5.4.2.8
   D-Mannose 1-phosphate <-> D-Mannose 6-phosphate  (cytosol)
   Genes: g.29565.CDS.2140

9. L-rhamnose isomerase, EC 5.3.1.14
   L-Rhamnose <-> L-Rhamnulose  (cytosol)
   Genes: g.29565.CDS.1473

10. rhamnulokinase, EC 2.7.1.5
   ATP + L-Rhamnulose -> ADP + H+ + L-Rhamnulose 1-phosphate  (cytosol)
   Genes: g.29565.CDS.1338

11. D-Sorbitol Dehydrogenase (D-Fructose Producing), EC 1.1.1.14, 1.1.1.15
   NAD+ + D-glucitol -> D-Fructose + H+ + NADH  (cytosol)
   Genes: g.29565.CDS.4092 or g.29565.CDS.5680 or g.29565.CDS.5561

12. Hexokinase (D-Fructose:ATP), EC 2.7.1.1, 2.7.1.4
   ATP + D-Fructose -> ADP + D-Fructose 6-phosphate + H+  (cytosol)
   Genes: g.29565.CDS.5274

Subsystem: Fructose and mannose metabolism